One subsystem of SRR9219911.asm1 (Gibbons-Lab/2021_microbiome_course_data), a genome-scale metabolic model of an organism or community that the file does not name: 24 reactions and 19 genes.
The model file names no subsystems; reactions are grouped by the subsystem or pathway that their identifiers have in BiGG, VMH, KEGG or MetaCyc, so a group may be only a fragment of its pathway.

reaction | equation | compartment | EC | gene rule | PMID
Amidase | H2O + 2 Phenylacetamide => Ammonium + Phenylacetic acid | cytosol | 3.5.1.11, 3.5.1.4 | k141_16_243 or k141_16_254 | -
3-deoxy-D-arabino-heptulosonate 7-phosphate synthetase | D-Erythrose 4-phosphate + H2O + Phosphoenolpyruvate => 2-Dehydro-3-deoxy-D-arabino-heptonate 7-phosphate + Phosphate | cytosol | 2.5.1.54 | k141_17_334 | -
3-dehydroquinate synthase | 2-Dehydro-3-deoxy-D-arabino-heptonate 7-phosphate => 3-Dehydroquinate + Phosphate | cytosol | 4.2.3.4 | k141_17_333 | -
3-dehydroquinate dehydratase, irreversible | 3-Dehydroquinate => 3-Dehydroshikimate + H2O | cytosol | 4.2.1.10 | k141_17_175 or k141_17_333 or k141_2_2 or k141_35_130 | -
Shikimate dehydrogenase | 3-Dehydroshikimate + H+ + Nicotinamide adenine dinucleotide phosphate - reduced <=> Nicotinamide adenine dinucleotide phosphate + Shikimate | cytosol | 1.1.1.25, 1.1.1.282 | k141_17_333 or k141_17_335 | -
Shikimate kinase | ATP + Shikimate => ADP + H+ + Shikimate 5-phosphate | cytosol | 2.7.1.71 | k141_17_329 or k141_17_333 | -
3-phosphoshikimate 1-carboxyvinyltransferase | Phosphoenolpyruvate + Shikimate 5-phosphate <=> 5-O-(1-Carboxyvinyl)-3-phosphoshikimate + Phosphate | cytosol | 2.5.1.19 | k141_17_330 or k141_17_333 | -
Chorismate synthase | 5-O-(1-Carboxyvinyl)-3-phosphoshikimate => Chorismate + Phosphate | cytosol | 4.2.3.5 | k141_17_332 | -
Chorismate mutase | Chorismate => Prephenate | cytosol | 5.4.99.5 | k141_17_328 or k141_17_334 or k141_24_17 | -
Prephenate dehydrogenase | Nicotinamide adenine dinucleotide + Prephenate => 3-(4-Hydroxyphenyl)pyruvate + CO2 + Nicotinamide adenine dinucleotide - reduced | cytosol | 1.3.1.12 | k141_17_330 or k141_17_331 | -
Tyrosine transaminase | 2-Oxoglutarate + L-Tyrosine <=> 3-(4-Hydroxyphenyl)pyruvate + L-Glutamate | cytosol | 2.6.1.1, 2.6.1.5, 2.6.1.57, 2.6.1.9 | k141_17_199 or k141_21_233 or k141_28_47 or k141_35_142 | -
Tyrosine transaminase  irreversible | 3-(4-Hydroxyphenyl)pyruvate + L-Glutamate => 2-Oxoglutarate + L-Tyrosine | cytosol | 2.6.1.1, 2.6.1.5, 2.6.1.57, 2.6.1.9 | k141_35_142 | -
Phenylalanine transaminase | 2-Oxoglutarate + L-Phenylalanine <=> L-Glutamate + Phenylpyruvate | cytosol | 2.6.1.1, 2.6.1.5, 2.6.1.57, 2.6.1.9 | k141_17_199 or k141_21_233 or k141_28_47 or k141_35_142 | -
Prephenate dehydrogenase  NADP | Nicotinamide adenine dinucleotide phosphate + Prephenate => 3-(4-Hydroxyphenyl)pyruvate + CO2 + Nicotinamide adenine dinucleotide phosphate - reduced | cytosol | 1.3.1.13 | k141_17_331 | -
Prephenate dehydratase | H+ + Prephenate => CO2 + H2O + Phenylpyruvate | cytosol | 4.2.1.51, 4.2.1.91 | k141_17_328 | -
Indole 3 pyruvate decarboxylase | H+ + Indolepyruvate <=> CO2 + Indole 3 acetaldehyde | cytosol | 4.1.1.43, 4.1.1.74 | - | -
Aldehyde dehydrogenase  indole 3 acetaldehyde  NADP | H2O + Indole 3 acetaldehyde + Nicotinamide adenine dinucleotide phosphate => 2 H+ + Indole 3 acetate + Nicotinamide adenine dinucleotide phosphate - reduced | cytosol | 1.2.1.5 | k141_24_14 | -
Quinate dehydrogenase | Nicotinamide adenine dinucleotide + Quinate => 3-Dehydroquinate + H+ + Nicotinamide adenine dinucleotide - reduced | cytosol | 1.1.1.24, 1.1.1.282 | k141_17_335 | -
Quinate dehydrogenase (NADP) | Nicotinamide adenine dinucleotide phosphate + Quinate => 3-Dehydroquinate + H+ + Nicotinamide adenine dinucleotide phosphate - reduced | cytosol | - | k141_17_335 | -
Tryptophanase (L-tryptophan) | H2O + L-Tryptophan <=> Indole + Ammonium + Pyruvate | cytosol | 4.1.99.1 | - | -
Anthranilate phosphoribosyltransferase | Anthranilate + 5-Phospho-alpha-D-ribose 1-diphosphate => Diphosphate + N-(5-Phospho-D-ribosyl)anthranilate | cytosol | 2.4.2.18 | - | -
Phosphoribosylanthranilate isomerase (irreversible) | N-(5-Phospho-D-ribosyl)anthranilate => 1-(2-Carboxyphenylamino)-1-deoxy-D-ribulose 5-phosphate | cytosol | 5.3.1.24 | - | -
Indole-3-glycerol-phosphate synthase | 1-(2-Carboxyphenylamino)-1-deoxy-D-ribulose 5-phosphate + H+ => C'-(3-Indolyl)-glycerol 3-phosphate + CO2 + H2O | cytosol | 4.1.1.48 | - | -
Tryptophan synthase (indoleglycerol phosphate) | C'-(3-Indolyl)-glycerol 3-phosphate => Glyceraldehyde 3-phosphate + Indole | cytosol | 4.1.2.8, 4.2.1.20 | - | -

Genes: k141_24_14, k141_16_243, k141_16_254, k141_17_328, k141_17_334, k141_24_17, k141_17_332, k141_17_333, k141_17_175, k141_2_2, k141_35_130, k141_17_199, k141_21_233, k141_28_47, k141_35_142, k141_17_330, k141_17_331, k141_17_335, k141_17_329

Subsystem: Tyrosine, Tryptophan, and Phenylalanine Metabolism